# Mismatch repair - Corynebacterium pseudotuberculosis 48252
KEGG pathway cpse03430
Organism: Corynebacterium pseudotuberculosis 48252 (Prokaryotes > Bacteria > Actinomycetota > Corynebacterium)
Genes are placed on KEGG's reference pathway by orthology. The organism may not use every step.
Class: Genetic Information Processing > Replication and repair

[Genes]
  CPTA_01426: DNA ligase [K01972; EC 6.5.1.2]
  CPTA_01960: DNA polymerase III alpha subunit [K02337; EC 2.7.7.7]
  CPTA_00526: DNA polymerase III beta subunit [K02338; EC 2.7.7.7]
  CPTA_02166: DNA polymerase III delta subunit [K02340; EC 2.7.7.7]
  CPTA_00760: DNA polymerase III delta prime subunit [K02341; EC 2.7.7.7]
  CPTA_00686: DNA polymerase III epsilon subunit DnaQ [K02342; EC 2.7.7.7]
  CPTA_01425: hypothetical protein [K02342; EC 2.7.7.7]
  CPTA_01462: DNA polymerase III epsilon subunit [K02342; EC 2.7.7.7]
  CPTA_01952: DNA polymerase III epsilon subunit [K02342; EC 2.7.7.7]
  CPTA_00673: DNA polymerase III subunits gamma and tau [K02343; EC 2.7.7.7]
  CPTA_01295: Exodeoxyribonuclease VII large subunit [K03601; EC 3.1.11.6]
  CPTA_01294: Exodeoxyribonuclease VII small subunit [K03602; EC 3.1.11.6]
  CPTA_01092: ATP-dependent DNA helicase [K03657; EC 5.6.2.4]
  CPTA_01095: ATP-dependent DNA helicase UvrD/PcrA, actinomycete-like protein [K03657; EC 5.6.2.4]
  CPTA_01193: ATP-dependent DNA helicase UvrD/PcrA [K03657; EC 5.6.2.4]
  CPTA_02052: hypothetical protein [K03657; EC 5.6.2.4]
